Pathway: DNA replication - Taylorella equigenitalis MCE9
KEGG pathway teq03030
Organism: Taylorella equigenitalis MCE9 (Prokaryotes > Bacteria > Betaproteobacteria > Taylorella)
The steps and any description are KEGG's general ones. This genome's genes are matched to them by orthology.
Only part of this genome's gene assignments is listed here.
Class: Genetic Information Processing > Replication and repair

Genes
* TEQUI_1071: DNA ligase [K01972; EC 6.5.1.2]
* TEQUI_0078: Replicative DNA helicase [K02314; EC 5.6.2.3]
* TEQUI_1521: DNA primase [K02316; EC 2.7.7.101]
* TEQUI_0095: DNA polymerase I [K02335; EC 2.7.7.7]
* TEQUI_1335: DNA polymerase III alpha subunit [K02337; EC 2.7.7.7]
* TEQUI_0629: DNA polymerase III beta subunit [K02338; EC 2.7.7.7]
* TEQUI_1110: hypothetical protein [K02339; EC 2.7.7.7]
* TEQUI_1185: DNA polymerase III delta subunit [K02340; EC 2.7.7.7]
* TEQUI_1427: DNA-directed DNA polymerase [K02341; EC 2.7.7.7]
* TEQUI_0914: DNA polymerase III epsilon subunit [K02342; EC 2.7.7.7]
* TEQUI_0915: DNA polymerase III epsilon subunit [K02342; EC 2.7.7.7]
* TEQUI_0244: DNA polymerase III subunits gamma and tau [K02343; EC 2.7.7.7]
* TEQUI_0382: Ribonuclease HI [K03469; EC 3.1.26.4]
* TEQUI_1414: Ribonuclease HII [K03470; EC 3.1.26.4]
